# Cardiolipin Biosynthesis CL(18:1(9Z)/22:5(7Z,10Z,13Z,16Z,19Z)/16:1(9Z)/18:1(9Z)) (SMP0655113)

Organism: Rattus norvegicus
Category: Metabolite Pathway / Metabolic
Propagated by homology from SMP0216106

## Description
Cardiolipin (CL) is an important component of the inner mitochondrial membrane where it constitutes about 20% of the total lipid composition. It is essential for the optimal function of numerous enzymes that are involved in mitochondrial energy metabolism (Wikipedia). Cardiolipin biosynthesis occurs mainly in the mitochondria, but there also exists an alternative synthesis route for CDP-diacylglycerol that takes place in the endoplasmic reticulum. This second route may supplement this pathway. All membrane-localized enzymes are coloured dark green in the image. First, dihydroxyacetone phosphate (or glycerone phosphate) from glycolysis is used by the cytosolic enzyme glycerol-3-phosphate dehydrogenase [NAD(+)] to synthesize sn-glycerol 3-phosphate. Second, the mitochondrial outer membrane enzyme glycerol-3-phosphate acyltransferase esterifies an acyl-group to the sn-1 position of sn-glycerol 3-phosphate to form 1-acyl-sn-glycerol 3-phosphate (lysophosphatidic acid or LPA). Third, the enzyme 1-acyl-sn-glycerol-3-phosphate acyltransferase converts LPA into phosphatidic acid (PA or 1,2-diacyl-sn-glycerol 3-phosphate) by esterifying an acyl-group to the sn-2 position of the glycerol backbone. PA is then transferred to the inner mitochondrial membrane to continue cardiolipin synthesis. Fourth, magnesium-dependent phosphatidate cytidylyltransferase catalyzes the conversion of PA into CDP-diacylglycerol. Fifth, CDP-diacylglycerol--glycerol-3-phosphate 3-phosphatidyltransferase synthesizes phosphatidylglycerophosphate (PGP). Sixth, phosphatidylglycerophosphatase and protein-tyrosine phosphatase dephosphorylates PGP to form phosphatidylglycerol (PG). Last, cardiolipin synthase catalyzes the synthesis of cardiolipin by transferring a phosphatidyl group from a second CDP-diacylglycerol to PG. It requires a divalent metal cation cofactor.

## References
PMID 15057822, PMID 22673903, PMID 15489334, PMID 15632090